One subsystem of blankName (saracardoso/Metabolic_Models), a genome-scale metabolic model of Homo sapiens: 455 reactions and 65 genes (part 3 of 3).

reaction | equation | compartment | EC | gene rule | PMID
RE3173R | H+ + NADPH + trans,cis,cis,cis,cis-2,12,15,18,21-tetracosapentaenoyl-CoA <=> 12,15,18,21-tetracosatetraenoyl-CoA + NADP+ | endoplasmic reticulum | - | ELOVL1 | 10970790
RE3120R | (5Z,8Z,11Z,14Z,17Z)-eicosapentaenoyl-CoA + H+ + malonyl-CoA => CO2 + CoA + 3-oxo-docosa-7,10,13,16,19-all-cis-pentaenoyl-CoA | endoplasmic reticulum | 1.2.1.48 | ELOVL5 or ELOVL1 or ELOVL6 or ELOVL2 | 10970790
RE3121R | H+ + NADPH + 3-oxo-docosa-7,10,13,16,19-all-cis-pentaenoyl-CoA <=> NADP+ + 3(S)-hydroxy-docosa-7,10,13,16,19-all-cis-pentaenoyl-CoA | endoplasmic reticulum | 6.2.1.24 | ELOVL1 | 10970790
RE3122R | 3(S)-hydroxy-docosa-7,10,13,16,19-all-cis-pentaenoyl-CoA <=> H2O + 2-trans-7,10,13,16,19-all-cis-docosahexaenoyl-CoA | endoplasmic reticulum | 1.2.1.48 | ELOVL1 | 10970790
RE3119R | H+ + NADPH + 2-trans-7,10,13,16,19-all-cis-docosahexaenoyl-CoA <=> (7Z,10Z,13Z,16Z,19Z)-docosapentaenoyl-CoA + NADP+ | endoplasmic reticulum | 1.14.11.18 | ELOVL1 | 10970790
RE3147C | (4Z,7Z,10Z,13Z,16Z,19Z)-docosahexaenoyl-CoA + 3 H+ + NADPH => (7Z,10Z,13Z,16Z)-docosatetraenoyl-CoA + NADP+ | cytosol | - | - | 10970790 Closed in the default model.
RE3148C | (7Z,10Z,13Z,16Z)-docosatetraenoyl-CoA + malonyl-CoA => 3-oxo-tetracosa-9,12,15,18,21-all-cis-pentaenoyl-CoA + CO2 + CoA + H+ | cytosol | - | ELOVL5 or ELOVL4 or ELOVL6 or ELOVL2 | 10970790 Closed in the default model.
RE3147R | (4Z,7Z,10Z,13Z,16Z,19Z)-docosahexaenoyl-CoA + 3 H+ + NADPH <=> (7Z,10Z,13Z,16Z)-docosatetraenoyl-CoA + NADP+ | endoplasmic reticulum | - | ELOVL1 | 10970790
RE3161R | H+ + linoleoyl-CoA + malonyl-CoA => CO2 + CoA + 3-oxoeicosa-cis,cis-11,14-dienoyl-CoA | endoplasmic reticulum | - | ELOVL5 or ELOVL1 or ELOVL6 or ELOVL2 | 10970790
RE3162R | H+ + NADPH + 3-oxoeicosa-cis,cis-11,14-dienoyl-CoA <=> NADP+ + (3S)-hydroxy-eicosa-cis,cis-11,14-dienoyl-CoA | endoplasmic reticulum | - | ELOVL1 | 10970790
RE3163R | (3S)-hydroxy-eicosa-cis,cis-11,14-dienoyl-CoA <=> H2O + trans,cis,cis-2,11,14-eicosatrienoyl-CoA | endoplasmic reticulum | - | ELOVL1 | 10970790
RE3164R | H+ + NADPH + trans,cis,cis-2,11,14-eicosatrienoyl-CoA <=> (11Z,14Z)-eicosadienoyl-CoA + NADP+ | endoplasmic reticulum | - | ELOVL1 | 10970790
RE3165R | dihomo-gamma-linolenoyl-CoA + H+ + malonyl-CoA => CO2 + CoA + 3-oxo-docosa-cis,cis,cis-10,13,16-trienoyl-CoA | endoplasmic reticulum | - | ELOVL5 or ELOVL1 or ELOVL6 or ELOVL2 | 10970790
RE3166R | H+ + NADPH + 3-oxo-docosa-cis,cis,cis-10,13,16-trienoyl-CoA <=> NADP+ + 3(S)-hydroxy-10,13,16-all-cis-docosatrienoyl-CoA | endoplasmic reticulum | 6.2.1.3 | ELOVL1 | 10970790
RE3167R | 3(S)-hydroxy-10,13,16-all-cis-docosatrienoyl-CoA <=> H2O + trans,cis,cis,cis-2,10,13,16-docosatetraenoyl-CoA | endoplasmic reticulum | 1.3.1.70 | ELOVL1 | 10970790
RE3168R | H+ + NADPH + trans,cis,cis,cis-2,10,13,16-docosatetraenoyl-CoA <=> 10,13,16-docosatrienoyl-CoA + NADP+ | endoplasmic reticulum | 2.3.1.16 | ELOVL1 | 10970790
Transport of 2-Methylcrotonoyl Coenzyme A into Cytosol | tiglyl-CoA [mitochondria] <=> tiglyl-CoA [cytosol] | several | - | DBI | 20511713, 11859412, 16908521, 8001684
Transport of (R)-3-Hydroxybutanoyl Coenzyme A into Cytosol | (R)-3-hydroxybutanoyl-CoA [mitochondria] <=> (R)-3-hydroxybutanoyl-CoA [cytosol] | several | - | DBI | 20511713, 11859412, 16908521, 8001684
Transport of Decenoyl Carnitine into Extra Cellular Space | Decenoyl Carnitine [cytosol] => Decenoyl Carnitine [extracellular] | several | - | - | 19720082 Closed in the default model.
Transport of Butyryl Carnitine into the Extra Cellular Space | O-butanoylcarnitine [cytosol] => O-butanoylcarnitine [extracellular] | several | 1.1.1.62 | - | 19720082 Closed in the default model.
Transport of Octenoyl Carnitine into the Extra Cellular Space | Octenoyl Carnitine [cytosol] => Octenoyl Carnitine [extracellular] | several | - | - | 12828998 Closed in the default model.
Transport of Octanoyl Carnitine into the Extra Cellular Space | L-octanoylcarnitine [cytosol] => L-octanoylcarnitine [extracellular] | several | - | - | 19720082 Closed in the default model.
Transport of Decanoate (N-C10:0) into the E.R. by Diffusion | decanoic acid [cytosol] <=> decanoic acid [endoplasmic reticulum] | several | - | - | 20086080, 16829065, 19801636, 10446294
Fatty Acid Omega Oxidation (Mc10->W-Ohmc10), Endoplasmatic Reticulum | H+ + NADPH + O2 + decanoic acid => H2O + NADP+ + W-Hydroxydecanoicacid | endoplasmic reticulum | - | CYP4F2 and CYP4F3 | -
Transport of W-Hydroxydecanoic Acid by Diffusion | W-Hydroxydecanoicacid [endoplasmic reticulum] <=> W-Hydroxydecanoicacid [cytosol] | several | - | - | 10331655, 11478366
Fatty Acid Omega Oxidation (W-Ohmc10->Dc10) | H2O + 2 NAD+ + W-Hydroxydecanoicacid => 3 H+ + 2 NADH + Sebacicacid | cytosol | - | ALDH3A2 and ADH5 | -
Activation of Sebacic Acidd | ATP + CoA + Sebacicacid => AMP + PPi + Sebacoyl Coenzyme A | cytosol | - | - | 16103133 Closed in the default model.
Transport of Dodecenoyl Carnitine into Extra Cellular Space | Dodecenoyl Carnitine [cytosol] => Dodecenoyl Carnitine [extracellular] | several | - | - | 20026021 Closed in the default model.
Transport of Decadienoyl Carnitine into the Extra Cellular Space | Decadienoyl Carnitine [cytosol] => Decadienoyl Carnitine [extracellular] | several | - | - | 21215187 Closed in the default model.
Absorption Or Uptake of 13-Docosenoic Acid into Cells | ATP [cytosol] + cis-erucic acid [extracellular] + CoA [cytosol] => AMP [cytosol] + PPi [cytosol] + 13-Docosenoyl Coenzyme A [cytosol] | several | - | SLC27A5 or SLC27A6 or SLC27A1 or SLC27A2 or SLC27A3 or SLC27A4 | 16868315, 17901542, 16357361, 17495600
Transport of Docosanoic Acid by Diffusion | behenic acid [cytosol] => behenic acid [endoplasmic reticulum] | several | - | - | 10331655, 11478365 Closed in the default model.
Fatty Acid Omega Oxidation by Hydroxylases (C22->C22Dc), Endoplasmatic Reticulum | behenic acid + 2 H+ + 3 NADPH + 3 O2 => 4 H2O + 3 NADP+ + Docosanedioicacid | endoplasmic reticulum | - | CYP4F2 and CYP4F3 | 15716582, 19783438 Closed in the default model.
Transport of Docosanedioic Acid by Diffusion | Docosanedioicacid [endoplasmic reticulum] => Docosanedioicacid [cytosol] | several | - | - | 10331655, 11478366 Closed in the default model.
Excretion of Docosanedioic Acid | Docosanedioicacid [cytosol] <=> Docosanedioicacid [extracellular] | several | - | - | 15716582
Fatty Acid Omega Oxidation (C22->W-Ohc22), Endoplasmatic Reticulum | behenic acid + NADPH + O2 => H2O + NADP+ + W-Hydroxydocosanoicacid | endoplasmic reticulum | - | CYP4F2 and CYP4F3 | 15716582, 19783438
Transport of W-Hydroxydocosanoic Acid by Diffusion | W-Hydroxydocosanoicacid [endoplasmic reticulum] <=> W-Hydroxydocosanoicacid [cytosol] | several | - | - | 10331655, 11478366
Fatty Acid Omega Oxidation (W-Ohc22->C22Dc) | H2O + 2 NAD+ + W-Hydroxydocosanoicacid => 2 H+ + 2 NADH + Docosanedioicacid | cytosol | - | ALDH3A2 and ADH5 | 15716582
Fatty Acid Beta Oxidation (C10:1->C8:0), Peroxisomal | (2E)-decenoyl-CoA + CoA + H2O + NAD+ => acetyl-CoA + H+ + NADH + octanoyl-CoA | peroxisome | - | ACAA1 and EHHADH and HSD17B4 | 20558530
Fatty Acid Beta Xoidation (C12:1->C10), Peroxisomal | (2E)-dodecenoyl-CoA + CoA + H2O + NAD+ => acetyl-CoA + decanoyl-CoA + H+ + NADH | peroxisome | - | ACAA1 and EHHADH and HSD17B4 | 10709653, 11296696, 11330072, 16766224
Fatty Acid Alpha Oxidation (2-Hydroxyphytanoyl Coenzyme A) (NADP), Peroxisomal | 2-hydroxyphytanoyl-CoA + H2O + NADP+ => formyl-CoA + 2 H+ + NADPH + pristanic acid | peroxisome | - | ALDH3A2 and HACL1 | 11356164, 8144536
Fatty Acid Alpha Oxidation (2-Hydroxyphytanoyl Coenzyme A) (NAD), Peroxisomal | 2-hydroxyphytanoyl-CoA + H2O + NAD+ => formyl-CoA + 2 H+ + NADH + pristanic acid | peroxisome | - | ALDH3A2 and HACL1 | 11591435
Fatty Acid Omega Oxidation (C16->W-Ohc16), Endoplasmatic Reticulum | H+ + NADPH + O2 + palmitate => H2O + NADP+ + 16-hydroxyhexadecanoic acid | endoplasmic reticulum | - | CYP4F2 and CYP4F3 | 4703570, 9827430, 15060085 Closed in the default model.
Transport of W-Hydroxypalmitic Acid by Diffusion | 16-hydroxyhexadecanoic acid [endoplasmic reticulum] => 16-hydroxyhexadecanoic acid [cytosol] | several | - | - | 10331655, 11478366 Closed in the default model.
Fatty Acid Omega Oxidation (W-Ohc16->C16Dc) | 16-hydroxyhexadecanoic acid + H2O + 2 NAD+ => 3 H+ + 2 NADH + Hexadecanediocacid | cytosol | - | ALDH3A2 and ADH5 | 15060085, 4062873
Transport of Hexadecanedioc Acid by Diffusion | Hexadecanediocacid [cytosol] <=> Hexadecanediocacid [endoplasmic reticulum] | several | - | - | 10331655, 11478366
Fatty Acid Activation (C16Dc), Endoplasmatic Reticulum | ATP + CoA + Hexadecanediocacid => AMP + PPi + Hexadecanedioyl Coenzyme A | endoplasmic reticulum | - | ACSL5 | 15060085, 4062873
Transport of Hexadecanedioyl Coa | Hexadecanedioyl Coenzyme A [endoplasmic reticulum] <=> Hexadecanedioyl Coenzyme A [cytosol] | several | - | DBI | 20511713, 11859412, 16908521, 8001684
Transport of Hexadecanedioyl Coa | Hexadecanedioyl Coenzyme A [endoplasmic reticulum] => Hexadecanedioyl Coenzyme A [peroxisome] | several | - | DBI | 20511713, 11859412, 16908521, 8001684
Fatty Acid Beta Oxidation (C16Dc->C14Dc), Peroxisomal | CoA + H2O + NAD+ + O2 + Hexadecanedioyl Coenzyme A => acetyl-CoA + H+ + H2O2 + NADH + Tetradecanedioyl Coenzyme A | peroxisome | - | ACAA1 and EHHADH and HSD17B4 and ACOX1 | 15060085, 9827430
Fatty Acid Beta Oxidation (C14Dc->C12Dc), Peroxisomal | CoA + H2O + NAD+ + O2 + Tetradecanedioyl Coenzyme A => acetyl-CoA + H+ + H2O2 + NADH + Dodecanedioyl Coenzyme A | peroxisome | - | ACAA1 and EHHADH and HSD17B4 and ACOX1 | 15060085, 9827430, 12651823
Thioesterification of Dodecanedioyl Coenzyme A for Release into Cytosol | H2O + Dodecanedioyl Coenzyme A => CoA + H+ + Dodecanedioic Acid | peroxisome | - | ACOT8 | 15007068, 18538142, 16141203
Transport of Dodecanedioic Acid by Diffusion | Dodecanedioic Acid [peroxisome] <=> Dodecanedioic Acid [cytosol] | several | - | - | 20086080, 16829065, 19801636, 10446294
Activation of Dodecanedioic Acid | ATP + CoA + Dodecanedioic Acid => AMP + PPi + Dodecanedioyl Coenzyme A | cytosol | - | - | 16103133 Closed in the default model.
Fatty Acid Beta Oxidation (C12Dc->C10Dc), Peroxisomal | CoA + H2O + NAD+ + O2 + Dodecanedioyl Coenzyme A => acetyl-CoA + H+ + H2O2 + NADH + Sebacoyl Coenzyme A | peroxisome | - | ACAA1 and EHHADH and HSD17B4 and ACOX1 | 15060085, 9827430, 20543534
Fatty Acid Beta Oxidation (C10Dc->C8Dc) | CoA + H2O + NAD+ + O2 + Sebacoyl Coenzyme A => acetyl-CoA + H+ + H2O2 + NADH + Suberyl Coenzyme A | peroxisome | - | ACAA1 and EHHADH and HSD17B4 and ACOX1 | 15060085, 9827430
Fatty Acid Beta Oxidation (C8Dc->C6Dc), Peroxisomal | CoA + H2O + NAD+ + O2 + Suberyl Coenzyme A => acetyl-CoA + H+ + H2O2 + NADH + Adipoyl Coenzyme A | peroxisome | - | ACAA1 and EHHADH and HSD17B4 and ACOX1 | 15060085, 9827430
Production of Adipoyl Carnitine | L-carnitine + Adipoyl Coenzyme A <=> CoA + Adipoyl Carnitine | peroxisome | - | CROT | 15060085, 18264800, 20560540
Thioesterification of Adipoyl Coenzyme A for Release into Cytosol | H2O + Adipoyl Coenzyme A => CoA + H+ + Adipic Acid | peroxisome | - | ACOT8 | 15007068, 18538142, 16141203
Transport into Cytosol (Diffusion) | Adipic Acid [peroxisome] <=> Adipic Acid [cytosol] | several | - | - | 20086080, 16829065, 19801636, 10446294
Activation of Adipic Acid for Formation of Adipoyl Carnitine | ATP + CoA + Adipic Acid => AMP + PPi + Adipoyl Coenzyme A | cytosol | - | - | 16103133 Closed in the default model.
Fatty Acid Beta Oxidation (C6Dc->C4Dc), Peroxisomal | CoA + H2O + NAD+ + O2 + Adipoyl Coenzyme A => acetyl-CoA + H+ + H2O2 + NADH + succinyl-CoA | peroxisome | - | ACAA1 and EHHADH and HSD17B4 and ACOX1 | 15060085, 9827430
Production of Succinyl Carnitine | L-carnitine + succinyl-CoA <=> CoA + Succinyl Carnitine | peroxisome | - | CROT | 15060085, 18264800, 20560540
Thioesterification of Succinyl Coenzyme A for Release into Cytosol | H2O + succinyl-CoA => CoA + H+ + succinate | peroxisome | - | ACOT8 or ACOT4 | 15007068, 18538142, 16141203
Formation of 3-Hydroxy-Adipoyl Coa | H2O + O2 + Adipoyl Coenzyme A => H2O2 + 3-Hydroxy-Adipoyl Coenzyme A | peroxisome | 1.3.3.6, 4.2.1.17 | (EHHADH and ACOX1) or (ECH1 and ACOX1) | 2739576
Formation of 3-Hydroxy-Adipate | H2O + 3-Hydroxy-Adipoyl Coenzyme A => CoA + H+ + 3-Hydroxy-Adipate | peroxisome | - | - | 2739576
Thioesterification of Suberyl Coenzyme A for Release into Cytosol | H2O + Suberyl Coenzyme A => CoA + H+ + Suberic Acid | peroxisome | - | ACOT8 | 15007068, 18538142, 16141203
Transport of Suberic Acid into Cytosol (Diffusion) | Suberic Acid [peroxisome] <=> Suberic Acid [cytosol] | several | - | - | 20086080, 16829065, 19801636, 10446294
Activation of Suberic Acid for Formation of Suberyl Carnitine | ATP + CoA + Suberic Acid => AMP + PPi + Suberyl Coenzyme A | cytosol | - | - | 16103133 Closed in the default model.
Production of Suberyl Carnitine | L-carnitine + Suberyl Coenzyme A <=> CoA + Suberyl Carnitine | peroxisome | - | CROT | 15060085, 18264800, 20560540
Formation of 3-Hydoxy-Suberyl Coa | H2O + O2 + Suberyl Coenzyme A => H2O2 + 3-Hydoxy-Suberyl Coenzyme A | peroxisome | 1.3.3.6, 4.2.1.17 | (EHHADH and ACOX1) or (ECH1 and ACOX1) | -
Formation of 3-Hydoxy-Suberic Acid | H2O + 3-Hydoxy-Suberyl Coenzyme A => CoA + H+ + 3-Hydoxy-Suberic Acid | peroxisome | - | - | -
Production of Sebacoyl Carnitine | L-carnitine + Sebacoyl Coenzyme A <=> CoA + Sebacoyl Carnitine | peroxisome | - | CROT | 15060085, 18264800, 20560540
Thioesterification of Sebacoylcoa for Release into Cytosol | H2O + Sebacoyl Coenzyme A => CoA + H+ + Sebacicacid | peroxisome | - | ACOT8 | 15007068, 18538142, 16141203 Closed in the default model.
Transport of Sebacic Acid into Cytosol (Diffusion) | Sebacicacid [peroxisome] => Sebacicacid [cytosol] | several | - | - | 20086080, 16829065, 19801636, 10446294 Closed in the default model.
Formation of 3-Hydroxy-Sebacoyl Coa | H2O + O2 + Sebacoyl Coenzyme A => H2O2 + 3-Hydroxy-Sebacoyl Coenzyme A | peroxisome | 1.3.3.6, 4.2.1.17 | (EHHADH and ACOX1) or (ECH1 and ACOX1) | 8295400, 14708889, 1444166
Formation of 3-Hydroxy-Sebacic Acid | H2O + 3-Hydroxy-Sebacoyl Coenzyme A => CoA + H+ + 3-Hydroxy-Sebacic Acid | peroxisome | - | - | 8295400, 14708889, 1444166
Production of Dodecanedioyl Carnitine | L-carnitine + Dodecanedioyl Coenzyme A <=> CoA + Dodecanedioyl Carnitine | peroxisome | - | CROT | 15060085, 18264800, 20560540
Fatty Acid Beta Oxidation (C17->C15), Mitochondrial | CoA + FAD + H2O + heptadecanoyl-CoA + NAD+ => acetyl-CoA + FADH2 + H+ + NADH + pentadecanoyl-CoA | mitochondria | - | ACADVL and HADHA and HADHB | 18391478
Beta Oxidation of Long Chain Fatty Acid (Odd Chain) | 6 CoA + 6 FAD + 6 H2O + 6 NAD+ + pentadecanoyl-CoA => 6 acetyl-CoA + 6 FADH2 + 6 H+ + 6 NADH + propanoyl-CoA | mitochondria | 1.3.99.3 | ACADM or ACADS | 2565344
Fatty Acid Beta Oxidation (C15->C13), Mitochondrial | CoA + FAD + H2O + NAD+ + pentadecanoyl-CoA => acetyl-CoA + FADH2 + H+ + NADH + Tridecanoyl Coenzyme A | mitochondria | - | ACADVL and HADHA and HADHB | 18391478
Fatty Acid Beta Oxidation (C13->C11), Mitochondrial | CoA + FAD + H2O + NAD+ + Tridecanoyl Coenzyme A => acetyl-CoA + FADH2 + H+ + NADH + Undecanoyl Coenzyme A | mitochondria | - | ACADVL and HADHA and HADHB | 18391478
Fatty Acid Beta Oxidation (C11->C9), Mitochondrial | CoA + FAD + H2O + NAD+ + Undecanoyl Coenzyme A => acetyl-CoA + FADH2 + H+ + NADH + Nonanoyl Coenzyme A | mitochondria | - | ACADM and ECHS1 and HADH and ACAA2 | 18391478
Fatty Acid Beta Oxidation (C9->C7), Mitochondrial | CoA + FAD + H2O + NAD+ + Nonanoyl Coenzyme A => acetyl-CoA + FADH2 + H+ + NADH + Heptanoyl Coenzyme A | mitochondria | - | ACADM and ECHS1 and HADH and ACAA2 | 18391478
Fatty Acid Beta Oxidation (C7->C5), Mitochondrial | CoA + FAD + H2O + NAD+ + Heptanoyl Coenzyme A => acetyl-CoA + FADH2 + H+ + NADH + Pentanoyl Coenzyme A | mitochondria | - | ACADM and ECHS1 and HADH and ACAA2 | 18391478
Fatty Acid Beta Oxidation (C5->C3), Mitochondrial | CoA + FAD + H2O + NAD+ + Pentanoyl Coenzyme A => acetyl-CoA + FADH2 + H+ + NADH + propanoyl-CoA | mitochondria | - | ACADS and ECHS1 and HADH and ACAA2 | 10200137
Fatty Acid Beta Oxidation (C18:2->C16:2), Mitochondrial | CoA + FAD + H2O + linoleoyl-CoA + NAD+ => acetyl-CoA + FADH2 + H+ + NADH + 7,10-Hexadecadienoyl Coenzyme A | mitochondria | - | ACADVL and HADHA and HADHB | -
Fatty Acid Beta Oxidation (C16:2->C14:2), Mitochondrial | CoA + FAD + H2O + NAD+ + 7,10-Hexadecadienoyl Coenzyme A => acetyl-CoA + FADH2 + H+ + NADH + 5,8-Tetradecadienoyl Coenzyme A | mitochondria | - | ACADVL and HADHA and HADHB | 20195903, 20490924, 17143551
Fatty Acid Beta Oxidation (C18:2->C18:2Oh), Mitochondrial | FAD + H2O + linoleoyl-CoA => FADH2 + 3-Hydroxyoctadecadienoyl Coenzyme A | mitochondria | - | ACADVL and HADHA | 9510849
Transport of 3-Hydroxyoctadecadienoyl Coenzyme A from Mitochondria into Cytosol | 3-Hydroxyoctadecadienoyl Coenzyme A [mitochondria] <=> 3-Hydroxyoctadecadienoyl Coenzyme A [cytosol] | several | - | DBI | 20511713, 11859412, 16908521, 8001684
Fatty Acid Beta Oxidation (C22:5->C22:6), Mitochondrial | (4Z,7Z,10Z,13Z,16Z)-docosapentaenoyl-CoA + FAD => FADH2 + 2,4,7,10,13,16-Docosahexenoyl Coenzyme A | mitochondria | - | ACADVL | 17374501
Fatty Acid Beta Oxidation (C22:6->C22:5), Mitochondrial | H+ + NADPH + 2,4,7,10,13,16-Docosahexenoyl Coenzyme A => NADP+ + 3,7,10,13,16-Docosapentenoyl Coenzyme A | mitochondria | - | DECR1 | 7818482
Isomerization (C22:5), Mitochondrial | 3,7,10,13,16-Docosapentenoyl Coenzyme A => 2,7,10,13,16-Docosapentenoyl Coenzyme A | mitochondria | - | ECI1 | 15351645
Fatty Acid Beta Oxidation (C22:5->C20:4), Mitochondrial | CoA + H2O + NAD+ + 2,7,10,13,16-Docosapentenoyl Coenzyme A => acetyl-CoA + H+ + NADH + 5,8,11,14-Eicosatetraenoyl Coenzyme A | mitochondria | - | HADHA and HADHB | 20195903, 20490924, 17143551
Fatty Acid Beta Oxidation (C20:4->C18:4), Mitochondrial | CoA + FAD + H2O + NAD+ + 5,8,11,14-Eicosatetraenoyl Coenzyme A => acetyl-CoA + FADH2 + H+ + NADH + 3,6,9,12-Octadecatetraenoyl Coenzyme A | mitochondria | - | ACADVL and HADHA and HADHB | 20195903, 20490924, 17143551
Isomerization of (C18:4), Mitochondrial | 3,6,9,12-Octadecatetraenoyl Coenzyme A => 2,6,9,12-Octadecatetraenoyl Coenzyme A | mitochondria | - | ECI1 | 15351645
Fatty Acid Beta Oxidation (C18:4->C16:3), Mitochondrial | CoA + H2O + NAD+ + 2,6,9,12-Octadecatetraenoyl Coenzyme A => acetyl-CoA + H+ + NADH + 4,7,10-Hexadecatrienoyl Coenzyme A | mitochondria | - | HADHA and HADHB | 20195903, 20490924, 17143551
Fatty Acid Beta Oxidation (C22:6->C22:7), Mitochondrial | (4Z,7Z,10Z,13Z,16Z,19Z)-docosahexaenoyl-CoA + FAD => FADH2 + 2,4,7,10,13,16,19-Docosaheptenoyl Coenzyme A | mitochondria | - | ACADVL | 17374501
Fatty Acid Beta Oxidation (C22:7->C22:6), Mitochondrial | H+ + NADPH + 2,4,7,10,13,16,19-Docosaheptenoyl Coenzyme A => NADP+ + 3,7,10,13,16,19-Docosahexenoyl Coenzyme A | mitochondria | - | DECR1 | 7818482
Isomerization (C22:6), Mitochondrial | 3,7,10,13,16,19-Docosahexenoyl Coenzyme A => 2,7,10,13,16,19-Docosahexenoyl Coenzyme A | mitochondria | - | ECI1 | 15351645
Fatty Acid Beta Oxidation (C22:6->C20:5), Mitochondrial | CoA + H2O + NAD+ + 2,7,10,13,16,19-Docosahexenoyl Coenzyme A => acetyl-CoA + H+ + NADH + 5,8,11,14,17-Eicosapentenoyl Coenzyme A | mitochondria | - | ACADVL and HADHA and HADHB | 20195903, 20490924, 17143551
Fatty Acid Beta Oxidation (C20:5->C18:5), Mitochondrial | CoA + FAD + H2O + NAD+ + 5,8,11,14,17-Eicosapentenoyl Coenzyme A => acetyl-CoA + FADH2 + H+ + NADH + 3,6,9,12,15-Octadecapentenoyl Coenzyme A | mitochondria | - | ACADVL and HADHA and HADHB | 20195903, 20490924, 17143551
Isomerization (C18:5), Mitochondrial | 3,6,9,12,15-Octadecapentenoyl Coenzyme A => 2,6,9,12,15-Octadecapentenoyl Coenzyme A | mitochondria | - | ECI1 | 15351645
Fatty Acid Beta Oxidation (C18:5->C16:4), Mitochondrial | CoA + H2O + NAD+ + 2,6,9,12,15-Octadecapentenoyl Coenzyme A => acetyl-CoA + H+ + NADH + 4,7,10,13-Hexadecatetraenoyl Coenzyme A | mitochondria | - | ACADVL and HADHA and HADHB | 20195903, 20490924, 17143551
Hydrolysis of 5, 8, 11, 14, 17-Eicosapentenoylcoa to 5, 8, 11, 14, 17-Eicosapentenoic Acid | H2O + 5,8,11,14,17-Eicosapentenoyl Coenzyme A => CoA + H+ + 5,8,11,14,17-Eicosapentenoic Acid | mitochondria | 3.1.2.2 | ACOT7 or ACOT8 or ACOT13 or ACOT2 | 11755680 Closed in the default model.
Fatty Acid Beta Oxidation (C24:1->C22:1), Peroxisomal | (15Z)-tetracosenoyl-CoA + CoA + H2O + NAD+ + O2 => acetyl-CoA + H+ + H2O2 + NADH + 13-Docosenoyl Coenzyme A | peroxisome | - | ACAA1 and EHHADH and HSD17B4 and ACOX1 | 20626744
Fatty Acid Beta Oxidation (C22:1->C20:1), Peroxisomal | CoA + H2O + NAD+ + O2 + 13-Docosenoyl Coenzyme A => acetyl-CoA + H+ + H2O2 + NADH + 11-Eicosenoyl Coenzyme A | peroxisome | - | ACAA1 and EHHADH and HSD17B4 and ACOX1 | 20626744
Fatty Acid Beta Xoidation (C20:1->C18:1), Peroxisomal | CoA + H2O + NAD+ + O2 + 11-Eicosenoyl Coenzyme A => acetyl-CoA + H+ + H2O2 + NADH + 9-Octadecenoyl Coenzyme A | peroxisome | - | ACAA1 and EHHADH and HSD17B4 and ACOX1 | 20626744, 3821403
Fatty Acid Beta Xoidation (C18:1->C16:1), Peroxisomal | CoA + H2O + NAD+ + O2 + 9-Octadecenoyl Coenzyme A => acetyl-CoA + H+ + H2O2 + NADH + 7-Hexadecenoyl Coenzyme A | peroxisome | - | ACAA1 and EHHADH and HSD17B4 and ACOX1 | 10709653, 11296696, 11330072, 16766224, 3821403
Fatty Acid Beta Xoidation (C16:1->C14:1), Peroxisomal | CoA + H2O + NAD+ + O2 + 7-Hexadecenoyl Coenzyme A => acetyl-CoA + H+ + H2O2 + NADH + 5-Tetradecenoyl Coenzyme A | peroxisome | - | ACAA1 and EHHADH and HSD17B4 and ACOX1 | 10709653, 11296696, 11330072, 16766224
Fatty Acid Beta Xoidation (C14:1->C12:1), Peroxisomal | CoA + H2O + NAD+ + O2 + 5-Tetradecenoyl Coenzyme A => (3Z)-dodecenoyl-CoA + acetyl-CoA + H+ + H2O2 + NADH | peroxisome | - | ACAA1 and EHHADH and HSD17B4 and ACOX1 | 10709653, 11296696, 11330072, 16766224
Fatty Acid Beta Oxidation (C5->C5Oh), Mitochondrial | 3-methylcrotonyl-CoA + H2O => 3-Hydroxyisovaleryl Coenzyme A | mitochondria | - | - | 8582058
Transport of 3-Hydroxyisovalerylcoa from Mitochondria into the Cytosol | 3-Hydroxyisovaleryl Coenzyme A [mitochondria] <=> 3-Hydroxyisovaleryl Coenzyme A [cytosol] | several | - | DBI | 20511713, 11859412, 16908521, 8001684
Fatty Acid Beta Oxidation Trans (C18:2->C16:2), Mitochondrial | (6Z,9Z)-octadecadienoyl-CoA + CoA + FAD + H2O + NAD+ => acetyl-CoA + FADH2 + H+ + NADH + Trans7,10-Hexadecadienoyl Coenzyme A | mitochondria | - | ACADVL and HADHA and HADHB | 20195903, 20490924, 17143551
Fatty Acid Beta Oxidation (C16:2->C16:2Oh), Mitochondrial | FAD + H2O + Trans7,10-Hexadecadienoyl Coenzyme A => FADH2 + 3-Hydroxy Trans7,10-Hexadecadienoyl Coenzyme A | mitochondria | - | ACADVL and HADHA | 21281499
Transport of 3-Hydroxy Trans7, 10-Hexadecadienoylcoa from Mitochondria into Cytosol | 3-Hydroxy Trans7,10-Hexadecadienoyl Coenzyme A [mitochondria] <=> 3-Hydroxy Trans7,10-Hexadecadienoyl Coenzyme A [cytosol] | several | - | DBI | 20511713, 11859412, 16908521, 8001684
Fatty Acid Beta Oxidation Trans (C16:2->C14:2), Mitochondrial | CoA + FAD + H2O + NAD+ + Trans7,10-Hexadecadienoyl Coenzyme A => acetyl-CoA + FADH2 + H+ + NADH + Trans5,8Tetradecadienoyl Coenzyme A | mitochondria | - | ACADVL and HADHA and HADHB | 20195903, 20490924, 17143551
Fatty Acid Beta Oxidation (C14:2->C14:2Oh), Mitochondrial | FAD + H2O + Trans5,8Tetradecadienoyl Coenzyme A => FADH2 + 3-Hydroxy Trans5,8Tetradecadienoyl Coenzyme A | mitochondria | - | ACADVL and HADHA | 21281499
Transport of 3-Hydroxytetradeca Dienoyl Coenzyme A from Mitochondria into Cytosol | 3-Hydroxy Trans5,8Tetradecadienoyl Coenzyme A [mitochondria] <=> 3-Hydroxy Trans5,8Tetradecadienoyl Coenzyme A [cytosol] | several | - | DBI | 20511713, 11859412, 16908521, 8001684
Fatty Acid Beta Oxidation Trans (C14:2->C12:2), Mitochondrial | CoA + FAD + H2O + NAD+ + Trans5,8Tetradecadienoyl Coenzyme A => acetyl-CoA + FADH2 + H+ + NADH + Trans3,6Dodecadienoyl Coenzyme A | mitochondria | - | ACADVL and HADHA and HADHB | 20195903, 20490924, 17143551
Isomerization Trans (C12:2), Mitochondrial | Trans3,6Dodecadienoyl Coenzyme A => Trans2,6Dodecadienoyl Coenzyme A | mitochondria | - | ECI1 | 15351645
Fatty Acid Beta Oxidation Trans (C12:2->C10:1), Mitochondrial | CoA + H2O + NAD+ + Trans2,6Dodecadienoyl Coenzyme A => acetyl-CoA + H+ + NADH + Trans4Decenoyl Coenzyme A | mitochondria | - | ECHS1 and HADH and ACAA2 | 20195903, 20490924, 17143551
Fatty Acid Beta Oxidation Trans (C10:1->C10:2), Mitochondrial | FAD + Trans4Decenoyl Coenzyme A => FADH2 + Cis2Trans4Decadienoyl Coenzyme A | mitochondria | - | ACADM | 15337167
Fatty Acid Beta Oxidation Trans (C10:2->C10:1), Mitochondrial | H+ + NADPH + Cis2Trans4Decadienoyl Coenzyme A => NADP+ + trans-3-decenoyl-CoA | mitochondria | - | DECR1 | 7818482
Hydrolysis of Trans7, 10-Hexadecadienoylcoa to 7Z, 10Z-Hexadecadienoic Acid | H2O + Trans7,10-Hexadecadienoyl Coenzyme A => CoA + H+ + 7Z,10Z-Hexadecadienoic Acid | mitochondria | 3.1.2.2 | ACOT7 or ACOT8 or ACOT13 or ACOT2 | 11755680 Closed in the default model.
Transport of Glutaryl Coenzyme A from Mitochondria into Cytosol | glutaryl-CoA [mitochondria] <=> glutaryl-CoA [cytosol] | several | - | DBI | 20511713, 11859412, 16908521, 8001684
Transport of Isovaleryl Coenzyme A from Mitochondria into Cytosol | isovaleryl-CoA [mitochondria] => isovaleryl-CoA [cytosol] | several | - | DBI | 20511713, 11859412, 16908521, 8001684
Uptake of Vaccenic Acid | ATP [cytosol] + cis-vaccenic acid [extracellular] + CoA [cytosol] => AMP [cytosol] + PPi [cytosol] + 11-Octadecenoyl Coenzyme A [cytosol] | several | - | SLC27A5 or SLC27A6 or SLC27A1 or SLC27A2 or SLC27A3 or SLC27A4 | 16868315, 17901542, 16357361, 17495600 Closed in the default model.
Transport of 3-Hydroxy-Octadecenoyl Carnitine into Extra Cellular Space | 3-Hydroxy-Octadecenoyl Carnitine [cytosol] => 3-Hydroxy-Octadecenoyl Carnitine [extracellular] | several | - | - | 19720082 Closed in the default model.
Activation of Succinate | ATP + CoA + succinate => AMP + PPi + succinyl-CoA | cytosol | - | - | 16103133 Closed in the default model.
Transport of Myristoyl Carnitine into Extra Cellular Space | tetradecenoylcarnitine(5) [cytosol] => tetradecenoylcarnitine(5) [extracellular] | several | - | - | 19720082 Closed in the default model.
Transport of Tetradecenoyl Carnitine into Extra Cellular Space | Tetradecenoyl Carnitine [cytosol] => Tetradecenoyl Carnitine [extracellular] | several | - | - | 19720082 Closed in the default model.
Acylcoa Hydrolase, Cis, Cis-11, 14-Eicosadienoyl Coenzyme A | (11Z,14Z)-eicosadienoyl-CoA + H2O => CoA + H+ + Cis,Cis-11,14-Eicosadienoic Acid | cytosol | 3.1.2.2 | - | -
Acylcoa Hydrolase, Cytosolic | H2O + hexanoyl-CoA => CoA + H+ + Hexanoate (N-C6:0) | cytosol | 3.1.2.2 | - | - Closed in the default model.
Hydrolysis of Tetradecadienoyl Coenzyme A to Cis-5, 8-Tetradecadienoic Acid | H2O + Tetradecadienoyl Coenzyme A => CoA + H+ + Cia-5,8, Tetradecadienoic Acid | cytosol | 3.1.2.2 | - | - Closed in the default model.
Hydrolysis of Fatty Acyl Coenzyme A (14:1) | H2O + Tetradecenoyl Coenzyme A (N-C14:1) => (9E)-tetradecenoic acid + CoA + H+ | cytosol | - | ACOT1 | - Closed in the default model.
Formation of Hexanoic Acid | H2O + hexanoyl-CoA => CoA + H+ + hexanoic acid | cytosol | - | - | 8371066 Closed in the default model.
Formation of 5-Hydroxy-Hexanoate | H+ + hexanoic acid + NADPH + O2 => H2O + NADP+ + 5-Hydroxyhexanoic Acid | cytosol | - | - | 8371066 Closed in the default model.
Formation of 7-Hydroxy-Octanoate | H+ + NADPH + O2 + octanoic acid => H2O + NADP+ + 7-Hydroxy-Octanoate | cytosol | - | - | 8799296, 2094705 Closed in the default model.
Formation of Ethylmalonyl Coa | butyryl-CoA + CO2 => H+ + Ethylmalonyl Coenzyme A | cytosol | - | - | 500826, 8283379, 22133302, 8725270 Closed in the default model.
Formation of Ethylmalonic Acid | H2O + Ethylmalonyl Coenzyme A => CoA + H+ + Ethylmalonic Acid | cytosol | - | - | 500826, 8283379, 22133302, 8725270 Closed in the default model.
Formation of Methyl-Succinyl Coa | Ethylmalonyl Coenzyme A => Methyl-Succinyl Coenzyme A | cytosol | 1.1.1.27 | - | 8799296, 2094705 Closed in the default model.
Formation of Methyl-Succinate | H2O + Methyl-Succinyl Coenzyme A => CoA + H+ + Methyl-Succinate | cytosol | - | - | 8799296, 2094705 Closed in the default model.
Dehydrogenation of Heptadecanoyl Coa | FAD + heptadecanoyl-CoA => FADH2 + Trans-Delta-2-Heptadecanoyl Coenzyme A | mitochondria | 1.3.8.8 | ACADL | - Closed in the default model.
Hydrolysis of Heptadecenoyl Coa | H2O + Trans-Delta-2-Heptadecanoyl Coenzyme A => CoA + H+ + Trans-Delta-2-Heptadecanoic Acid | mitochondria | 3.1.2.2 | ACOT7 or ACOT8 or ACOT13 or ACOT2 | 11755680 Closed in the default model.
Hydrolysis of Trans, Cis, Cis-2, 11, 14-Eicosatrienoyl Coenzyme A to Trans, Cis, Cis-2, 11, 14-Eicosatrienoic Acid | H2O + trans,cis,cis-2,11,14-eicosatrienoyl-CoA => CoA + H+ + Trans,Cis,Cis-2,11,14-Eicosatrienoic Acid | cytosol | 3.1.2.2 | ACOT7 or ACOT13 or ACOT11 or ACOT1 | 11755680 Closed in the default model.
Electron Transfer Flavoprotein | FADH2 + Electron Transfer Flavoprotein Oxidized => FAD + Electron Transfer Flavoprotein Reduced | mitochondria | - | ETFB and ETFA | 3170610, 7601336
Electron Transfer Flavoprotein-Ubiquinone Oxidoreductase | ubiquinone + Electron Transfer Flavoprotein Reduced => ubiquinol + Electron Transfer Flavoprotein Oxidized | mitochondria | 1.5.5.1 | ETFDH | 10444348, 12049629
Peroxisomal Acyl Coenzyme A Thioesterase | H2O + phytanoyl-CoA => CoA + H+ + Phytanate | peroxisome | - | ACOT2 | 10944470
Fatty Acid Activation (C16Br), Peroxisomal | ATP + CoA + Phytanate => AMP + phytanoyl-CoA + PPi | peroxisome | - | SLC27A2 | 11591435
Boundary reactions, extracellular, both ways: Cis,Cis-11,14-Eicosadienoic Acid.

Subsystem: Fatty acid oxidation